1496.3075.PATRIC.KEGGprot.bhi (csbl/cdifficile_diet_interactions): Monoterpenoid biosynthesis
Organism: an organism or community that the file does not name
4 reactions and 1 gene.
The model file names no subsystems; reactions are grouped by the subsystem or pathway that their identifiers have in BiGG, VMH, KEGG or MetaCyc, so a group may be only a fragment of its pathway.

1. (-)-Limonene,NADPH:oxygen oxidoreductase (6-hydroxylating) (rxn01786_c), EC 1.14.13.48
   Limonene + NADPH + O2 + H+ → (-)-trans-Carveol + H2O + NADP  (cytosol)
   Genes: ag:AAC25032

2. Carveol Dehydrogenase (rxn19263_c), EC 1.1.1.243
   NADP + (-)-trans-Carveol ⇌ Carvol + NADPH + H+  (cytosol)
   Genes: ag:AAC25032

3. (-)-Limonene,NADPH:oxygen oxidoreductase (7-hydroxylating) (rxn01788_c), EC 1.14.13.49
   NADPH + O2 + H+ + Limonene → Perillyl alcohol + H2O + NADP  (cytosol)
   Genes: ag:AAC25032

4. Geranyl-Diphosphate Diphosphate-Lyase [Cyclizing, (-)-Endo-Fenchol-Forming] (rxn01467_c), EC 4.2.3.10
   H2O + Geranyldiphosphate ⇌ Fenchyl alcohol + PPi + H+  (cytosol)